# Cardiolipin Biosynthesis CL(22:6(4Z,7Z,10Z,13Z,16Z,19Z)/16:1(9Z)/16:0/14:0) (SMP0237121)

Organism: Homo sapiens
Category: Metabolite Pathway / Metabolic

## Description
Cardiolipin (CL) is an important component of the inner mitochondrial membrane where it constitutes about 20% of the total lipid composition. It is essential for the optimal function of numerous enzymes that are involved in mitochondrial energy metabolism (Wikipedia). Cardiolipin biosynthesis occurs mainly in the mitochondria, but there also exists an alternative synthesis route for CDP-diacylglycerol that takes place in the endoplasmic reticulum. This second route may supplement this pathway. All membrane-localized enzymes are coloured dark green in the image. First, dihydroxyacetone phosphate (or glycerone phosphate) from glycolysis is used by the cytosolic enzyme glycerol-3-phosphate dehydrogenase [NAD(+)] to synthesize sn-glycerol 3-phosphate. Second, the mitochondrial outer membrane enzyme glycerol-3-phosphate acyltransferase esterifies an acyl-group to the sn-1 position of sn-glycerol 3-phosphate to form 1-acyl-sn-glycerol 3-phosphate (lysophosphatidic acid or LPA). Third, the enzyme 1-acyl-sn-glycerol-3-phosphate acyltransferase converts LPA into phosphatidic acid (PA or 1,2-diacyl-sn-glycerol 3-phosphate) by esterifying an acyl-group to the sn-2 position of the glycerol backbone. PA is then transferred to the inner mitochondrial membrane to continue cardiolipin synthesis. Fourth, magnesium-dependent phosphatidate cytidylyltransferase catalyzes the conversion of PA into CDP-diacylglycerol. Fifth, CDP-diacylglycerol--glycerol-3-phosphate 3-phosphatidyltransferase synthesizes phosphatidylglycerophosphate (PGP). Sixth, phosphatidylglycerophosphatase and protein-tyrosine phosphatase dephosphorylates PGP to form phosphatidylglycerol (PG). Last, cardiolipin synthase catalyzes the synthesis of cardiolipin by transferring a phosphatidyl group from a second CDP-diacylglycerol to PG. It requires a divalent metal cation cofactor.

## Proteins
Glycerol-3-phosphate dehydrogenase [NAD(+)], cytoplasmic (GPD1, P21695); 1-Acyl-sn-glycerol-3-phosphate acyltransferase epsilon (AGPAT5, Q9NUQ2); Phosphatidate cytidylyltransferase 2 (CDS2, O95674); CDP-diacylglycerol--glycerol-3-phosphate 3-phosphatidyltransferase, mitochondrial (PGS1, Q32NB8); Phosphatidylglycerophosphatase and protein-tyrosine phosphatase 1 (PTPMT1, Q8WUK0); Cardiolipin synthase (CRLS1, Q9UJA2); Glycerol-3-phosphate acyltransferase

## Genes in the diagram
GPAM

## Metabolites
CDP-DG(16:0/14:0); CDP-DG(22:6(4Z,7Z,10Z,13Z,16Z,19Z)/16:1(9Z)); Coenzyme A; Cytidine monophosphate; Cytidine triphosphate; Dihydroxyacetone phosphate; Docosahexaenoyl-CoA; Glycerol 3-phosphate; Hydrogen Ion; LysoPA(22:6(4Z,7Z,10Z,13Z,16Z,19Z)/0:0); NAD; NADH; PA(22:6(4Z,7Z,10Z,13Z,16Z,19Z)/16:1(9Z)); Palmitoleyl-CoA; PG(16:0/16:0); PGP(22:6(4Z,7Z,10Z,13Z,16Z,19Z)/16:1(9Z)); Phosphate; Pyrophosphate; Water

## Reactions among these elements
1. Dihydroxyacetone phosphate + NADH => Glycerol 3-phosphate + NAD; enzyme: Glycerol-3-phosphate dehydrogenase [NAD(+)], cytoplasmic (GPD1)
2. Docosahexaenoyl-CoA + Glycerol 3-phosphate => Coenzyme A + LysoPA(22:6(4Z,7Z,10Z,13Z,16Z,19Z)/0:0); enzyme: Glycerol-3-phosphate acyltransferase (GPAM)
3. LysoPA(22:6(4Z,7Z,10Z,13Z,16Z,19Z)/0:0) + Palmitoleyl-CoA => PA(22:6(4Z,7Z,10Z,13Z,16Z,19Z)/16:1(9Z)) + Coenzyme A; enzyme: 1-Acyl-sn-glycerol-3-phosphate acyltransferase epsilon (AGPAT5)
4. Cytidine triphosphate + PA(22:6(4Z,7Z,10Z,13Z,16Z,19Z)/16:1(9Z)) => Pyrophosphate + CDP-DG(22:6(4Z,7Z,10Z,13Z,16Z,19Z)/16:1(9Z)); enzyme: Phosphatidate cytidylyltransferase 2 (CDS2)
5. CDP-DG(22:6(4Z,7Z,10Z,13Z,16Z,19Z)/16:1(9Z)) + Glycerol 3-phosphate => PGP(22:6(4Z,7Z,10Z,13Z,16Z,19Z)/16:1(9Z)) + Cytidine monophosphate; enzyme: CDP-diacylglycerol--glycerol-3-phosphate 3-phosphatidyltransferase, mitochondrial (PGS1)

## References
PMID 16678169, PMID 21173190, PMID 22409430, PMID 16460752, PMID 24549054, PMID 7772607, PMID 14702039, PMID 17974005